One subsystem of SRR9222398.asm1 (Gibbons-Lab/2021_microbiome_course_data), a genome-scale metabolic model of an organism or community that the file does not name: 114 reactions and 69 genes.
The model file names no subsystems; reactions are grouped by the subsystem or pathway that their identifiers have in BiGG, VMH, KEGG or MetaCyc, so a group may be only a fragment of its pathway.

1. 2',3'-cyclic-nucleotide phosphodiesterase (UMP) (periplasm), EC 3.1.4.16
   2',3'-Cyclic UMP + H2O => 3 UMP + H+  (periplasm)
   Genes: k141_101_42

2. 3'-nucleotidase (UMP) (periplasm), EC 3.1.3.6
   3 UMP + H2O => Phosphate + Uridine  (periplasm)
   Genes: k141_101_42

3. 2',3'-cyclic-nucleotide phosphodiesterase (CMP) (periplasm), EC 3.1.4.16
   2',3'-Cyclic CMP + H2O => 3 CMP + H+  (periplasm)
   Genes: k141_101_42

4. 3'-nucleotidase (CMP) (periplasm), EC 3.1.3.6
   3 CMP + H2O => Cytidine + Phosphate  (periplasm)
   Genes: k141_101_42

5. 2',3'-cyclic-nucleotide phosphodiesterase (AMP) (periplasm), EC 3.1.4.16
   2',3'-Cyclic AMP + H2O => 3 AMP + H+  (periplasm)
   Genes: k141_101_42

6. 3'-nucleotidase (AMP) (periplasm), EC 3.1.3.6
   3 AMP + H2O => Adenosine + Phosphate  (periplasm)
   Genes: k141_101_42

7. 2',3'-cyclic-nucleotide phosphodiesterase (GMP) (periplasm), EC 3.1.4.16
   2',3'-Cyclic GMP + H2O => Guanosine 3 phosphate + H+  (periplasm)
   Genes: k141_101_42

8. 3'-nucleotidase (GMP) (periplasm), EC 3.1.3.6
   Guanosine 3 phosphate + H2O => Guanosine + Phosphate  (periplasm)
   Genes: k141_101_42

9. Adenosine deaminase, EC 3.5.4.4
   Adenosine + H2O + H+ => Inosine + Ammonium  (cytosol)
   Genes: k141_144_13

10. Purine-nucleoside phosphorylase (Inosine), EC 2.4.2.1, 2.4.2.15
   Inosine + Phosphate <=> Hypoxanthine + Alpha-D-Ribose 1-phosphate  (cytosol)
   Genes: k141_130_16 or k141_59_19

11. Hypoxanthine phosphoribosyltransferase (Hypoxanthine), EC 2.4.2.8
   Hypoxanthine + 5-Phospho-alpha-D-ribose 1-diphosphate => IMP + Diphosphate  (cytosol)
   Genes: k141_36_60

12. Purine-nucleoside phosphorylase (Deoxyinosine), EC 2.4.2.1, 2.4.2.4
   Deoxyinosine + Phosphate <=> 2-Deoxy-D-ribose 1-phosphate + Hypoxanthine  (cytosol)
   Genes: k141_130_16 or k141_59_19

13. Deoxyuridine phosphorylase, EC 2.4.2.1, 2.4.2.2, 2.4.2.3, 2.4.2.4
   Deoxyuridine + Phosphate <=> 2-Deoxy-D-ribose 1-phosphate + Uracil  (cytosol)
   Genes: k141_130_16 or k141_150_98 or k141_151_189 or k141_59_19

14. Purine-nucleoside phosphorylase (Deoxyadenosine), EC 2.4.2.1
   Deoxyadenosine + Phosphate <=> 2-Deoxy-D-ribose 1-phosphate + Adenine  (cytosol)
   Genes: k141_130_16 or k141_59_19

15. Purine-nucleoside phosphorylase (Deoxyguanosine), EC 2.4.2.1, 2.4.2.4
   Deoxyguanosine + Phosphate <=> 2-Deoxy-D-ribose 1-phosphate + Guanine  (cytosol)
   Genes: k141_130_16 or k141_59_19

16. Thymidine phosphorylase, EC 2.4.2.2, 2.4.2.4
   Phosphate + Thymidine <=> 2-Deoxy-D-ribose 1-phosphate + Thymine  (cytosol)
   Genes: k141_130_16 or k141_150_98

17. Guanine phosphoribosyltransferase, EC 2.4.2.22, 2.4.2.7, 2.4.2.8
   Guanine + 5-Phospho-alpha-D-ribose 1-diphosphate => GMP + Diphosphate  (cytosol)
   Genes: k141_151_232 or k141_36_60

18. Guanylate kinase (GMP:ATP), EC 2.7.4.8
   ATP + GMP <=> ADP + GDP  (cytosol)
   Genes: k141_16_15

19. Purine-nucleoside phosphorylase (Guanosine), EC 2.4.2.1, 2.4.2.15
   Guanosine + Phosphate <=> Guanine + Alpha-D-Ribose 1-phosphate  (cytosol)
   Genes: k141_130_16 or k141_59_19

20. Purine-nucleoside phosphorylase (Adenosine), EC 2.4.2.1
   Adenosine + Phosphate <=> Adenine + Alpha-D-Ribose 1-phosphate  (cytosol)
   Genes: k141_130_16 or k141_59_19

21. Adenine deaminase, EC 3.5.4.2
   Adenine + H2O + H+ => Hypoxanthine + Ammonium  (cytosol)
   Genes: k141_34_8

22. Adenine phosphoribosyltransferase, EC 2.4.2.7, 2.4.2.8
   Adenine + 5-Phospho-alpha-D-ribose 1-diphosphate => AMP + Diphosphate  (cytosol)
   Genes: k141_151_232 or k141_36_60

23. Purine-nucleoside phosphorylase (Xanthosine), EC 2.4.2.-, 2.4.2.1
   Phosphate + Xanthosine <=> Alpha-D-Ribose 1-phosphate + Xanthine  (cytosol)
   Genes: k141_130_16 or k141_59_19

24. Pyrimidine-nucleoside phosphorylase (uracil), EC 2.4.2.2, 2.4.2.3
   Phosphate + Uridine <=> Alpha-D-Ribose 1-phosphate + Uracil  (cytosol)
   Genes: k141_150_98 or k141_151_189

25. Dihydrouracil dehydrogenase (NAD), EC 1.3.1.1
   5,6-dihydrouracil + NAD+ <=> H+ + NADH + Uracil  (cytosol)
   Genes: k141_112_4 or k141_24_73 or (k141_112_4 and k141_24_73)

26. Uracil phosphoribosyltransferase, EC 2.4.2.9
   5-Phospho-alpha-D-ribose 1-diphosphate + Uracil => Diphosphate + UMP  (cytosol)
   Genes: k141_88_14

27. UMP kinase, EC 2.7.4.14, 2.7.4.22, 2.7.4.4
   ATP + UMP <=> ADP + UDP  (cytosol)
   Genes: k141_144_8 or k141_40_9 or (k141_144_8 and k141_40_9)

28. Xanthine phosphoribosyltransferase, EC 2.4.2.22, 2.4.2.8
   5-Phospho-alpha-D-ribose 1-diphosphate + Xanthine => Diphosphate + Xanthosine 5'-phosphate  (cytosol)
   Genes: k141_36_60 or k141_38_21

29. Adenylate kinase, EC 2.7.4.3
   AMP + ATP <=> 2 ADP  (cytosol)
   Genes: k141_110_57

30. Adentylate kinase (GTP), EC 2.7.4.10, 2.7.4.4
   AMP + GTP <=> ADP + GDP  (cytosol)
   Genes: k141_110_57 or k141_16_15

31. Adenylate cyclase, EC 4.6.1.1
   ATP => CAMP + Diphosphate  (cytosol)
   Genes: k141_101_96 or k141_35_2

32. 3',5'-cyclic-nucleotide phosphodiesterase, EC 3.1.4.17, 3.1.4.53
   CAMP + H2O => AMP + H+  (cytosol)
   Genes: k141_38_1 or k141_59_29

33. Adenosine kinase, EC 2.7.1.20, 2.7.1.74
   Adenosine + ATP => ADP + AMP + H+  (cytosol)
   Genes: k141_110_57

34. ADPribose diphosphatase, EC 3.6.1.13
   ADPribose + H2O => AMP + 2 H+ + Alpha-D-Ribose 5-phosphate  (cytosol)
   Genes: k141_26_225 or k141_9_3

35. Ap4A synthetase, EC 2.7.7
   2 ATP + H+ => P1,P4-Bis(5'-adenosyl) tetraphosphate + Diphosphate  (cytosol)
   Genes: k141_144_18

36. Ap4A hydrolase, EC 3.6.1.41
   P1,P4-Bis(5'-adenosyl) tetraphosphate + H2O => 2 ADP + 2 H+  (cytosol)
   Genes: k141_151_233

37. ATP amine hydrolysis (spontaneous), EC 3.5.4.17, 3.5.4.18
   ATP + H2O + H+ => ITP + Ammonium  (cytosol)
   Genes: none (spontaneous)

38. Adentylate kinase (ITP)
   AMP + ITP <=> ADP + IDP  (cytosol)
   Genes: k141_110_57

39. Nucleoside-triphosphatase (ITP), EC 3.6.1.5
   H2O + ITP => H+ + IDP + Phosphate  (cytosol)
   Genes: k141_16_24

40. Nucleoside triphosphate pyrophosphorylase (itp), EC 3.6.1.-, 3.6.1.8, 3.6.1.9
   H2O + ITP => H+ + IMP + Diphosphate  (cytosol)
   Genes: k141_119_6 or k141_59_1

41. Cytosine deaminase, EC 3.5.4.1
   Cytosine + H2O + H+ => Ammonium + Uracil  (cytosol)
   Genes: k141_144_13

42. Cytidine deaminase, EC 3.5.4.5
   Cytidine + H2O + H+ => Ammonium + Uridine  (cytosol)
   Genes: k141_136_69 or k141_59_20

43. Uridine kinase  ATPUridine, EC 2.7.1.213, 2.7.1.48
   ATP + Uridine => ADP + H+ + UMP  (cytosol)
   Genes: k141_67_44 or k141_81_2

44. Uridine kinase (GTP:Uridine), EC 2.7.1.48
   GTP + Uridine => GDP + H+ + UMP  (cytosol)
   Genes: k141_67_44 or k141_81_2

45. ATP:cytidine 5'-phosphotransferase, EC 2.7.1.213, 2.7.1.48
   ATP + Cytidine => ADP + CMP + H+  (cytosol)
   Genes: k141_67_44 or k141_81_2

46. Cytidine kinase (GTP), EC 2.7.1.213, 2.7.1.48
   Cytidine + GTP => CMP + GDP + H+  (cytosol)
   Genes: k141_67_44 or k141_81_2

47. Cytidylate kinase (CMP), EC 2.7.4.14, 2.7.4.25
   ATP + CMP <=> ADP + CDP  (cytosol)
   Genes: k141_144_8

48. Nucleoside-diphosphate kinase (ATP:CDP), EC 2.7.4.6
   ATP + CDP <=> ADP + CTP  (cytosol)
   Genes: k141_110_57

49. Nucleoside-triphosphatase (CTP), EC 3.6.1.15, 3.6.1.5
   CTP + H2O => CDP + H+ + Phosphate  (cytosol)
   Genes: k141_16_24

50. Pyruvate kinase(4), EC 2.7.1.40
   CDP + H+ + Phosphoenolpyruvate => CTP + Pyruvate  (cytosol)
   Genes: k141_151_222

51. Nucleoside triphosphate pyrophosphorylase (ctp), EC 3.6.1.65, 3.6.1.8, 3.6.1.9
   CTP + H2O => CMP + H+ + Diphosphate  (cytosol)
   Genes: k141_59_1

52. Ribonucleoside triphosphate reductase  CTP, EC 1.17.4.2
   CTP + Reduced thioredoxin => DCTP + H2O + Oxidized thioredoxin  (cytosol)
   Genes: k141_136_8 or k141_140_57 or k141_140_59

53. Nucleoside-diphosphate kinase (ATP:dCDP), EC 2.7.4.6
   ATP + DCDP <=> ADP + DCTP  (cytosol)
   Genes: k141_110_57

54. Nucleoside triphosphate pyrophosphorylase (dctp), EC 3.6.1.12, 3.6.1.65, 3.6.1.9
   DCTP + H2O => DCMP + H+ + Diphosphate  (cytosol)
   Genes: k141_59_1

55. Cytidylate kinase (dCMP), EC 2.7.4.13, 2.7.4.14, 2.7.4.25
   ATP + DCMP <=> ADP + DCDP  (cytosol)
   Genes: k141_144_8

56. 5'-nucleotidase (dCMP), EC 3.1.3.5, 3.1.3.89
   DCMP + H2O => Deoxycytidine + Phosphate  (cytosol)
   Genes: k141_150_32

57. Deoxycytidine deaminase, EC 3.5.4.5
   Deoxycytidine + H2O + H+ => Deoxyuridine + Ammonium  (cytosol)
   Genes: k141_59_20

58. Deoxyuridine kinase (ATP:Deoxyuridine), EC 2.7.1.145, 2.7.1.21
   ATP + Deoxyuridine => ADP + DUMP + H+  (cytosol)
   Genes: k141_57_33

59. 5'-nucleotidase (dUMP), EC 3.1.3.5, 3.1.3.89
   DUMP + H2O => Deoxyuridine + Phosphate  (cytosol)
   Genes: k141_150_32

60. Thymidylate synthase, EC 2.1.1.45
   DUMP + 5,10-Methylenetetrahydrofolate => 7,8-Dihydrofolate + DTMP  (cytosol)
   Genes: k141_151_59

61. DTMP kinase, EC 2.7.4.12, 2.7.4.13, 2.7.4.9
   ATP + DTMP <=> ADP + DTDP  (cytosol)
   Genes: k141_151_60

62. Nucleoside-diphosphate kinase (ATP:dTDP), EC 2.7.4.6
   ATP + DTDP <=> ADP + DTTP  (cytosol)
   Genes: k141_110_57

63. Nucleoside triphosphate pyrophosphorylase (dttp), EC 3.6.1.19, 3.6.1.9
   DTTP + H2O => DTMP + H+ + Diphosphate  (cytosol)
   Genes: k141_24_33 or k141_59_1

64. 5'-nucleotidase (dTMP), EC 3.1.3.35, 3.1.3.5, 3.1.3.89
   DTMP + H2O => Phosphate + Thymidine  (cytosol)
   Genes: k141_150_32

65. Thymidine kinase (ATP:thymidine), EC 2.7.1.145, 2.7.1.21
   ATP + Thymidine => ADP + DTMP + H+  (cytosol)
   Genes: k141_151_60 or k141_57_33

66. Uridylate kinase (dUMP), EC 2.7.4.13, 2.7.4.4, 2.7.4.9
   ATP + DUMP <=> ADP + DUDP  (cytosol)
   Genes: k141_144_8 or k141_40_9

67. Nucleoside-diphosphate kinase (ATP:dUDP), EC 2.7.4.6
   ATP + DUDP <=> ADP + DUTP  (cytosol)
   Genes: k141_110_57

68. DUTP diphosphatase, EC 3.6.1.-, 3.6.1.23, 3.6.1.9
   DUTP + H2O => DUMP + H+ + Diphosphate  (cytosol)
   Genes: k141_119_6 or k141_24_35

69. Ribonucleoside-triphosphate reductase (CTP) (flavodoxin)
   CTP + Flavodoxin (reduced) - obsolete => DCTP + Flavodoxin (oxidized) - obsolete + H2O  (cytosol)
   Genes: k141_140_57

70. Ribonucleoside-diphosphate reductase (CDP), EC 1.17.4.1
   CDP + Reduced thioredoxin => DCDP + H2O + Oxidized thioredoxin  (cytosol)
   Genes: k141_136_8 or k141_26_234 or k141_68_27 or (k141_136_8 and k141_68_27) or (k141_139_10 and k141_68_27) or (k141_68_26 and k141_68_27)

71. Ribonucleoside-diphosphate reductase (CDP) (glutaredoxin)
   CDP + Glutaredoxin (reduced) => DCDP + Glutaredoxin (oxidized) + H2O  (cytosol)
   Genes: k141_68_27

72. Diguanylate cyclase
   2 GTP => Cyclic diguanosine monophosphate + 2 Diphosphate  (cytosol)
   Genes: k141_115_8 or k141_23_3 or k141_33_25 or k141_35_12 or k141_48_31 or k141_59_29 or k141_62_28 or k141_62_41 or k141_66_2 or k141_67_23 or k141_68_28 or k141_76_3

73. GTP diphosphohydrolase, EC 3.6.1.5
   GTP + 2 H2O => GMP + 2 H+ + 2 Phosphate  (cytosol)
   Genes: k141_81_6

74. GTP amine hydrolysis (spontaneous)
   GTP + H2O + H+ => Ammonium + XTP  (cytosol)
   Genes: none (spontaneous)

75. Nucleoside triphosphate pyrophosphorylase (xtp), EC 3.6.1.-, 3.6.1.66
   H2O + XTP => H+ + Diphosphate + Xanthosine 5'-phosphate  (cytosol)
   Genes: k141_119_6

76. Guanylate cyclase, EC 4.6.1.1, 4.6.1.2
   GTP => 3',5'-Cyclic GMP + Diphosphate  (cytosol)
   Genes: k141_101_96 or k141_33_25 or k141_48_31 or k141_62_41

77. 3',5'-cyclic-nucleotide phosphodiesterase, EC 3.1.4.17, 3.1.4.35
   3',5'-Cyclic GMP + H2O => GMP + H+  (cytosol)
   Genes: k141_38_1 or k141_59_29 or k141_67_23

78. Linear diguanylate phosphodiesterase
   5-Phosphoguanylyl(3->5)guanosine + H2O => 2 GMP + H+  (cytosol)
   Genes: k141_59_29

79. Nucleoside diphosphatase  GDP, EC 3.6.1.42, 3.6.1.5, 3.6.1.6
   GDP + H2O => GMP + H+ + Phosphate  (cytosol)
   Genes: k141_53_18

80. Nucleoside-diphosphate kinase (ATP:GDP), EC 2.7.4.6
   ATP + GDP <=> ADP + GTP  (cytosol)
   Genes: k141_110_57

81. Nucleoside-diphosphate kinase (ATP:UDP), EC 2.7.4.6
   ATP + UDP <=> ADP + UTP  (cytosol)
   Genes: k141_110_57

82. Nucleoside triphosphate pyrophosphorylase (utp), EC 3.6.1.8, 3.6.1.9
   H2O + UTP => H+ + Diphosphate + UMP  (cytosol)
   Genes: k141_119_6 or k141_24_33 or k141_59_1

83. Ribonucleoside triphosphate reductase  UTP, EC 1.17.4.2
   Reduced thioredoxin + UTP => DUTP + H2O + Oxidized thioredoxin  (cytosol)
   Genes: k141_136_8 or k141_140_57 or k141_140_59

84. Ribonucleoside-triphosphate reductase (UTP) (flavodoxin)
   Flavodoxin (reduced) - obsolete + UTP => DUTP + Flavodoxin (oxidized) - obsolete + H2O  (cytosol)
   Genes: k141_140_57

85. Nicotinate-nucleotide adenylyltransferase, EC 2.7.7.1, 2.7.7.18
   ATP + H+ + Nicotinate D-ribonucleotide <=> Deamino-NAD+ + Diphosphate  (cytosol)
   Genes: k141_119_4 or k141_150_9

86. Nucleoside-triphosphatase (GTP), EC 3.6.1.15, 3.6.1.5, 3.6.5.1, 3.6.5.2, 3.6.5.3, 3.6.5.4, 3.6.5.5, 3.6.5.6
   GTP + H2O => GDP + H+ + Phosphate  (cytosol)
   Genes: k141_108_16 or k141_112_3 or k141_12_17 or k141_16_24 or k141_26_50 or k141_48_12 or (k141_119_6 and k141_144_16 and k141_48_11 and k141_48_12)

87. Nucleoside triphosphate pyrophosphorylase (gtp), EC 3.6.1.-, 3.6.1.8, 3.6.1.9
   GTP + H2O => GMP + H+ + Diphosphate  (cytosol)
   Genes: k141_119_6 or k141_59_1 or (k141_68_26 and k141_68_27)

88. Nucleoside triphosphate pyrophosphorylase (atp), EC 3.6.1.8, 3.6.1.9
   ATP + H2O => AMP + H+ + Diphosphate  (cytosol)
   Genes: k141_59_1

89. Nucleoside triphosphate tripolyhydrolase
   GTP + H2O => Guanosine + Inorganic triphosphate  (cytosol)
   Genes: k141_48_22

90. Pyruvate kinase(2), EC 2.7.1.40
   H+ + Phosphoenolpyruvate + UDP => Pyruvate + UTP  (cytosol)
   Genes: k141_151_222

91. Pyruvate kinase(3), EC 2.7.1.40
   GDP + H+ + Phosphoenolpyruvate => GTP + Pyruvate  (cytosol)
   Genes: k141_151_222

92. Ribonucleoside-diphosphate reductase (ADP), EC 1.17.4.1
   ADP + Reduced thioredoxin => DADP + H2O + Oxidized thioredoxin  (cytosol)
   Genes: k141_136_8 or k141_26_234 or k141_68_27 or (k141_136_8 and k141_68_27) or (k141_139_10 and k141_68_27) or (k141_68_26 and k141_68_27)

93. Deoxyadenylate kinase, EC 2.7.4.11, 2.7.4.13, 2.7.4.3
   ATP + DAMP <=> ADP + DADP  (cytosol)
   Genes: k141_110_57

94. Nucleoside-diphosphate kinase (ATP:dADP), EC 2.7.4.6
   ATP + DADP <=> ADP + DATP  (cytosol)
   Genes: k141_110_57

95. DATP amine hydrolysis (spontaneous)
   DATP + H2O + H+ => DITP(4-) + Ammonium  (cytosol)
   Genes: none (spontaneous)

96. Nucleoside triphosphate pyrophosphorylase (ditp), EC 3.6.1.-, 3.6.1.66
   DITP(4-) + H2O => DIMP C10H12N4O7P + H+ + Diphosphate  (cytosol)
   Genes: k141_119_6 or k141_59_1

97. 5'-nucleotidase (dIMP)
   DIMP C10H12N4O7P + H2O => Deoxyinosine + Phosphate  (cytosol)
   Genes: k141_150_32

98. Nucleoside triphosphate pyrophosphorylase (datp), EC 3.6.1.19, 3.6.1.9
   DATP + H2O => DAMP + H+ + Diphosphate  (cytosol)
   Genes: k141_59_1

99. 5'-nucleotidase (dAMP), EC 3.1.3.5, 3.1.3.89
   DAMP + H2O => Deoxyadenosine + Phosphate  (cytosol)
   Genes: k141_150_32

100. Deoxyadenosine deaminase, EC 3.5.4.4
   Deoxyadenosine + H2O + H+ => Deoxyinosine + Ammonium  (cytosol)
   Genes: k141_144_13

101. Ribonucleoside-diphosphate reductase (ADP) (glutaredoxin)
   ADP + Glutaredoxin (reduced) => DADP + Glutaredoxin (oxidized) + H2O  (cytosol)
   Genes: k141_68_27

102. Ribonucleoside-diphosphate reductase (GDP), EC 1.17.4.1
   GDP + Reduced thioredoxin => DGDP + H2O + Oxidized thioredoxin  (cytosol)
   Genes: k141_136_8 or k141_26_234 or k141_68_27 or (k141_136_8 and k141_68_27) or (k141_139_10 and k141_68_27) or (k141_68_26 and k141_68_27)

103. Deoxyguanylate kinase (dGMP:ATP), EC 2.7.4.12, 2.7.4.13, 2.7.4.8
   ATP + DGMP <=> ADP + DGDP  (cytosol)
   Genes: k141_16_15

104. Nucleoside-diphosphate kinase (ATP:dGDP), EC 2.7.4.6
   ATP + DGDP <=> ADP + DGTP  (cytosol)
   Genes: k141_110_57

105. Nucleoside triphosphate pyrophosphorylase (dgtp), EC 3.6.1.-, 3.6.1.19, 3.6.1.9
   DGTP + H2O => DGMP + H+ + Diphosphate  (cytosol)
   Genes: k141_119_6 or k141_59_1

106. 5'-nucleotidase (dGMP), EC 3.1.3.5, 3.1.3.89
   DGMP + H2O => Deoxyguanosine + Phosphate  (cytosol)
   Genes: k141_150_32

107. Nucleoside triphosphate tripolyhydrolase, EC 3.1.5.1
   DGTP + H2O => Deoxyguanosine + Inorganic triphosphate  (cytosol)
   Genes: k141_48_22

108. Ribonucleoside-diphosphate reductase (GDP) (glutaredoxin)
   GDP + Glutaredoxin (reduced) => DGDP + Glutaredoxin (oxidized) + H2O  (cytosol)
   Genes: k141_68_27

109. Ribonucleoside-diphosphate reductase (UDP), EC 1.17.4.1
   Reduced thioredoxin + UDP => DUDP + H2O + Oxidized thioredoxin  (cytosol)
   Genes: k141_136_8 or k141_26_234 or k141_59_1 or k141_68_27 or (k141_136_8 and k141_68_27) or (k141_139_10 and k141_68_27) or (k141_68_26 and k141_68_27)

110. Ribonucleoside-diphosphate reductase (UDP) (glutaredoxin)
   Glutaredoxin (reduced) + UDP => DUDP + Glutaredoxin (oxidized) + H2O  (cytosol)
   Genes: k141_68_27

111. Ribonucleoside triphosphate reductase  ATP, EC 1.17.4.2
   ATP + Reduced thioredoxin => DATP + H2O + Oxidized thioredoxin  (cytosol)
   Genes: k141_136_8 or k141_140_57 or k141_140_59

112. Ribonucleoside-triphosphate reductase (ATP) (flavodoxin)
   ATP + Flavodoxin (reduced) - obsolete => DATP + Flavodoxin (oxidized) - obsolete + H2O  (cytosol)
   Genes: k141_140_57

113. Ribonucleoside triphosphate reductase  GTP, EC 1.17.4.2
   GTP + Reduced thioredoxin => DGTP + H2O + Oxidized thioredoxin  (cytosol)
   Genes: k141_136_8 or k141_140_57 or k141_140_59

114. Ribonucleoside-triphosphate reductase (GTP) (flavodoxin)
   Flavodoxin (reduced) - obsolete + GTP => DGTP + Flavodoxin (oxidized) - obsolete + H2O  (cytosol)
   Genes: k141_140_57

Subsystem: Nucleotide Salvage Pathway